One subsystem of Bacillus anthracis str. 'Ames Ancestor' (ModelSEED/ProjectNotebooks), a genome-scale metabolic model of Bacillus anthracis str. 'Ames Ancestor': 6 reactions and 7 genes.
The model file names no subsystems; reactions are grouped by the subsystem or pathway that their identifiers have in BiGG, VMH, KEGG or MetaCyc, so a group may be only a fragment of its pathway.

reaction | equation | compartment | EC | gene rule | PMID
Sucrose:orthophosphate alpha-D-glucosyltransferase | Sucrose + Phosphate + H+ <-> D-Fructose + Glucose-1-phosphate | cytosol | 2.4.1.7 | GAP | -
Sucrose 6-phosphate fructohydrolase | H2O + 6-Phosphosucrose <-> D-Fructose + D-glucose-6-phosphate | cytosol | 3.2.1.26 | peg_1013 | -
alpha,alpha-Trehalose-6-phosphate phosphoglucohydrolase | Trehalose 6-phosphate + H2O <-> D-Glucose + D-glucose-6-phosphate | cytosol | 3.2.1.122, 3.2.1.93 | peg_899 | -
alpha-D-Glucoside glucohydrolase | Maltose + H2O <-> 2 D-Glucose | cytosol | 3.2.1.20 | peg_651 or peg_4200 | -
Maltodextrin glucosidase (maltotriose) | Amylotriose + H2O <-> D-Glucose + Maltose | cytosol | 2.4.1.8, 3.2.1.20 | peg_4200 | -
ATP:alpha-D-glucose-1-phosphate adenyltransferase | ATP + Glucose-1-phosphate <-> PPi + ADPglucose | cytosol | 2.7.7.27 | peg_5042 and peg_5041 | -

Genes: GAP, peg_1013, peg_899, peg_5042, peg_5041, peg_651, peg_4200

Subsystem: Starch and sucrose metabolism